One subsystem of Results_151015_negative_control_0.25_iMM904_NADcorrected_1127_FTHFLm_g_m_n_c (tlawrence3/Tasmanian-Devil), a genome-scale metabolic model of Saccharomyces cerevisiae S288C: 4 reactions and 4 genes.
The model file names no subsystems; reactions are grouped by the subsystem or pathway that their identifiers have in BiGG, VMH, KEGG or MetaCyc, so a group may be only a fragment of its pathway.

1. Fatty acid synthase  n C80   lumped reaction, EC 2.3.1.85
   Acetyl_CoA + 3 Malonyl_CoA -> 3 CO2 + 4 Coenzyme_A + octanoate n C80  (cytosol)
   Genes: ACB1 [YGR037C] and ACC1 [YNR016C] and (FAS1 [YKL182W] and FAS2 [YPL231W])

2. Fatty acid synthase  n C100, EC 2.3.1.85
   Malonyl_CoA + octanoate n C80 -> CO2 + Coenzyme_A + Decanoate n C100  (cytosol)
   Genes: ACB1 [YGR037C] and ACC1 [YNR016C] and (FAS1 [YKL182W] and FAS2 [YPL231W])

3. Fatty acid synthase  n C120, EC 2.3.1.85
   Decanoate n C100 + Malonyl_CoA -> CO2 + Coenzyme_A + Dodecanoate n C120  (cytosol)
   Genes: ACB1 [YGR037C] and ACC1 [YNR016C] and (FAS1 [YKL182W] and FAS2 [YPL231W])

4. Fatty acid synthase  n C140, EC 2.3.1.85
   Dodecanoate n C120 + Malonyl_CoA -> CO2 + Coenzyme_A + tetradecanoate n C140  (cytosol)
   Genes: ACB1 [YGR037C] and ACC1 [YNR016C] and (FAS1 [YKL182W] and FAS2 [YPL231W])

Subsystem: Fatty Acid Metabolism